kbase_com (YunliEricHsieh/IMIC): Reactions with no subsystem (part 6 of 55)
Organism: an organism or community that the file does not name
17801 reactions and 8710 genes.

reaction | equation | compartment | EC | gene rule | PMID
MNXR190611_c14_r | MNXM123 + MNXM1105760 -> H2O + MNXM1102167 | cytosol_14 | - | HLV39_RS11875 or HLV39_RS09330 or HLV39_RS09330 | -
MNXR149256_c14_r | MNXM1 + MNXM1102167 + MNXM232 -> MNXM1102072 + MNXM1104278 | cytosol_14 | - | HLV39_RS04020 | -
MNXR112114_c14 | MNXM1102072 + MNXM3255 -> MNXM1 + MNXM1103313 + MNXM7216 + MNXM738804 | cytosol_14 | - | HLV39_RS05750 or (HLV39_RS05745 and HLV39_RS05945) | -
MNXR122271_c14_r | MNXM1 + MNXM1103313 + MNXM738804 + MNXM1100966 + MNXM8975 -> MNXM1102072 + MNXM1103553 + MNXM36 | cytosol_14 | - | - | -
MNXR136766_c14 | MNXM1102072 + MNXM1103841 -> MNXM1 + MNXM1102167 + MNXM733156 | cytosol_14 | - | (HLV39_RS05110 and HLV39_RS10175) or HLV39_RS05110 | -
MNXR153380_c14_r | MNXM1 + MNXM1102167 + MNXM191 -> MNXM1102072 + MNXM732601 | cytosol_14 | - | HLV39_RS07110 | -
MNXR149256_c14 | MNXM1102072 + MNXM1104278 -> MNXM1 + MNXM1102167 + MNXM232 | cytosol_14 | - | HLV39_RS03150 | -
MNXR110922_c14_r | MNXM1 + MNXM1102167 + MNXM2152 -> MNXM1102072 + MNXM414 | cytosol_14 | - | HLV39_RS04755 or (HLV39_RS04710 and HLV39_RS13855 and HLV39_RS06440 and HLV39_RS00855) | -
MNXR153380_c14 | MNXM1102072 + MNXM732601 -> MNXM1 + MNXM1102167 + MNXM191 | cytosol_14 | - | HLV39_RS11255 or HLV39_RS11240 or HLV39_RS11250 | -
MNXR189261_c14_r | MNXM1 + MNXM1102167 + MNXM1104227 -> MNXM1102072 + MNXM90444 | cytosol_14 | - | HLV39_RS00685 | -
MNXR190830_c14 | 2 MNXM1102072 + MNXM735625 -> 2 MNXM1103313 + 2 MNXM738804 + 2 MNXM13 + MNXM351 | cytosol_14 | - | HLV39_RS04570 | -
MNXR175676_c14_r | MNXM1 + MNXM1103313 + MNXM738804 + MNXM39 + MNXM1104391 + MNXM726638 -> MNXM1102072 + MNXM1105983 | cytosol_14 | - | - | -
MNXR152975_c14 | MNXM1102072 + MNXM726864 -> MNXM1140 + MNXM733832 | cytosol_14 | - | HLV39_RS12795 | -
MNXR97180_c14 | MNXM13 + MNXM3 + MNXM1140 -> 3 MNXM1 + MNXM9 + MNXM40333 + MNXM1020 | cytosol_14 | - | HLV39_RS00030 | -
MNXR174220_c14 | 2 MNXM1102072 + MNXM738068 + MNXM1020 -> 2 MNXM1103313 + 2 MNXM738804 + MNXM1105732 + MNXM304 | cytosol_14 | - | - | -
MNXR190830_c14_r | 2 MNXM1103313 + 2 MNXM738804 + 2 MNXM13 + MNXM351 -> 2 MNXM1102072 + MNXM735625 | cytosol_14 | - | - | -
MNXR110922_c14 | MNXM1102072 + MNXM414 -> MNXM1 + MNXM1102167 + MNXM2152 | cytosol_14 | - | HLV39_RS01185 | -
MNXR149828_c14_r | MNXM1102167 + MNXM739345 -> MNXM1102072 + MNXM2152 | cytosol_14 | - | HLV39_RS09740 | -
MNXR189261_c14 | MNXM1102072 + MNXM90444 -> MNXM1 + MNXM1102167 + MNXM1104227 | cytosol_14 | - | HLV39_RS05035 | -
MNXR188581_c14_r | MNXM1 + MNXM1102167 + MNXM1707 -> MNXM1102072 + MNXM1635 | cytosol_14 | - | - | -
MNXR149828_c14 | MNXM1102072 + MNXM2152 -> MNXM1102167 + MNXM739345 | cytosol_14 | - | HLV39_RS10795 and HLV39_RS00470 | -
MNXR136766_c14_r | MNXM1 + MNXM1102167 + MNXM733156 -> MNXM1102072 + MNXM1103841 | cytosol_14 | - | - | -
MNXR188581_c14 | MNXM1102072 + MNXM1635 -> MNXM1 + MNXM1102167 + MNXM1707 | cytosol_14 | - | HLV39_RS06095 | -
MNXR191961_c14 | MNXM1 + MNXM738702 + MNXM1103802 -> MNXM5 + MNXM1105912 | cytosol_14 | - | HLV39_RS08685 | -
MNXR192124_c14 | MNXM1105912 -> H2O + MNXM1104270 | cytosol_14 | - | HLV39_RS04345 | -
MNXR189650_c14 | MNXM8 + MNXM1105912 -> MNXM10 + MNXM1 + MNXM1103802 | cytosol_14 | - | HLV39_RS14215 | -
MNXR101872_c14 | MNXM10 + MNXM1 + MNXM232 -> MNXM8 + MNXM191 | cytosol_14 | - | HLV39_RS04210 | -
MNXR191943_c14 | MNXM8 + MNXM9 + MNXM739946 -> MNXM10 + MNXM1 + MNXM1108073 | cytosol_14 | - | HLV39_RS09820 | -
MNXR134937_c14 | MNXM10 + MNXM1 + MNXM8210 -> MNXM8 + MNXM8209 | cytosol_14 | - | HLV39_RS07005 | -
MNXR95749_c14 | MNXM8 + H2O + MNXM75 -> MNXM10 + 2 MNXM1 + MNXM26 | cytosol_14 | - | HLV39_RS00460 and HLV39_RS03595 | -
MNXR134941_c14 | MNXM10 + MNXM1 + MNXM8027 -> MNXM8 + MNXM8026 | cytosol_14 | - | HLV39_RS10950 or HLV39_RS04915 | -
MNXR101040_c14 | MNXM8 + MNXM731835 -> MNXM10 + MNXM1 + MNXM23 | cytosol_14 | - | HLV39_RS13870 | -
MNXR134931_c14 | MNXM10 + MNXM1 + MNXM8197 -> MNXM8 + MNXM8195 | cytosol_14 | - | HLV39_RS14360 | -
MNXR99876_c14 | MNXM8 + MNXM66 -> MNXM10 + MNXM1 + MNXM77 | cytosol_14 | - | HLV39_RS05750 or (HLV39_RS05745 and HLV39_RS05945) | -
MNXR134934_c14 | MNXM10 + MNXM1 + MNXM8015 -> MNXM8 + MNXM6636 | cytosol_14 | - | HLV39_RS12605 | -
MNXR95725_c14 | MNXM8 + MNXM1108092 -> MNXM10 + MNXM1 + MNXM75 | cytosol_14 | - | HLV39_RS05280 and HLV39_RS12730 | -
MNXR148945_c14 | MNXM10 + 2 MNXM1 + MNXM728708 -> MNXM8 + MNXM726235 | cytosol_14 | - | HLV39_RS06970 | -
MNXR148953_c14 | MNXM731940 + MNXM726235 -> MNXM13 + MNXM740696 + MNXM728615 | cytosol_14 | - | HLV39_RS02420 | -
MNXR153145_c14 | MNXM729302 + MNXM13 + MNXM3 -> 2 MNXM1 + MNXM40333 + MNXM138 | cytosol_14 | - | HLV39_RS01355 | -
MNXR102137_c14 | MNXM741175 + MNXM138 -> MNXM1 + MNXM9 + MNXM732471 | cytosol_14 | - | HLV39_RS13070 | -
MNXR105305_c14 | MNXM1 + MNXM1093495 -> MNXM13 + MNXM20 | cytosol_14 | - | HLV39_RS03215 | -
MNXR100482_c14_r | H2O + MNXM13 -> MNXM1 + MNXM60 | cytosol_14 | - | HLV39_RS03295 | -
MNXR103371_c14 | MNXM1 + MNXM40333 + MNXM73 -> MNXM3 + MNXM23 | cytosol_14 | - | HLV39_RS04205 and HLV39_RS04200 | -
MNXR102391_c14 | MNXM3 + MNXM23 + MNXM60 -> MNXM1 + MNXM9 + MNXM40333 + MNXM46 | cytosol_14 | - | HLV39_RS03400 | -
MNXR95450_c14 | MNXM1 + MNXM3 + MNXM728294 -> 2 MNXM40333 | cytosol_14 | - | HLV39_RS08375 | -
MNXR146317_c14 | MNXM40333 + MNXM741334 -> H2O + MNXM729079 + MNXM735047 | cytosol_14 | - | HLV39_RS14840 | -
MNXR145593_c14 | H2O + MNXM738804 + MNXM729079 -> MNXM741334 + MNXM1106044 | cytosol_14 | - | HLV39_RS09750 | -
MNXR145593_c14_r | MNXM741334 + MNXM1106044 -> H2O + MNXM738804 + MNXM729079 | cytosol_14 | - | HLV39_RS11975 | -
MNXR150010_c14 | H2O + MNXM729079 + MNXM163551 -> MNXM741334 + MNXM731288 | cytosol_14 | - | HLV39_RS14435 and HLV39_RS14465 | -
MNXR150010_c14_r | MNXM741334 + MNXM731288 -> H2O + MNXM729079 + MNXM163551 | cytosol_14 | - | HLV39_RS05655 or HLV39_RS13115 | -
MNXR146530_c14 | MNXM1 + MNXM738702 + MNXM729079 -> MNXM5 + MNXM741334 | cytosol_14 | - | HLV39_RS00220 | -
MNXR99877_c14 | MNXM5 + MNXM66 -> MNXM1 + MNXM738702 + MNXM77 | cytosol_14 | - | HLV39_RS03345 | -
MNXR100482_c14 | MNXM1 + MNXM60 -> H2O + MNXM13 | cytosol_14 | - | (HLV39_RS05950 and HLV39_RS05965 and HLV39_RS05960 and HLV39_RS05955) or HLV39_RS02545 | -
MNXR186732_c14_r | MNXM1 + MNXM13 + 2 MNXM169 + MNXM726268 -> H2O + 2 MNXM178 + MNXM726624 | cytosol_14 | - | HLV39_RS14040 | -
MNXR186732_c14 | H2O + 2 MNXM178 + MNXM726624 -> MNXM1 + MNXM13 + 2 MNXM169 + MNXM726268 | cytosol_14 | - | HLV39_RS04745 | -
MNXR188441_c14_r | MNXM10 + MNXM13 + MNXM1104266 -> MNXM8 + MNXM727276 + MNXM244 | cytosol_14 | - | HLV39_RS14360 | -
MNXR95865_c14 | MNXM1105732 + MNXM244 -> MNXM144 + MNXM23 | cytosol_14 | - | HLV39_RS04185 | -
MNXR152952_c14 | MNXM10 + 2 MNXM1 + MNXM144 -> MNXM8 + H2O + MNXM736082 | cytosol_14 | - | HLV39_RS10030 and HLV39_RS10080 and HLV39_RS06360 | -
MNXR152952_c14_r | MNXM8 + H2O + MNXM736082 -> MNXM10 + 2 MNXM1 + MNXM144 | cytosol_14 | - | HLV39_RS00220 | -
MNXR134932_c14 | MNXM10 + MNXM1 + MNXM8220 -> MNXM8 + MNXM8218 | cytosol_14 | - | HLV39_RS12035 or HLV39_RS12580 or HLV39_RS04940 | -
MNXR101339_c14 | MNXM8 + MNXM1608 -> MNXM10 + MNXM13 + MNXM23 | cytosol_14 | - | (HLV39_RS08920 and HLV39_RS01460) or HLV39_RS08565 | -
MNXR134947_c14 | MNXM10 + MNXM1 + MNXM8025 -> MNXM8 + MNXM8023 | cytosol_14 | - | HLV39_RS10775 | -
MNXR101446_c14 | MNXM8 + MNXM1107192 -> MNXM10 + MNXM13 + MNXM23 | cytosol_14 | - | HLV39_RS04200 or HLV39_RS04205 | -
MNXR134940_c14 | MNXM10 + MNXM1 + MNXM8019 -> MNXM8 + MNXM6644 | cytosol_14 | - | HLV39_RS08735 or HLV39_RS01775 or HLV39_RS01770 | -
MNXR99475_c14 | MNXM8 + MNXM39 -> MNXM10 + MNXM13 | cytosol_14 | - | HLV39_RS03295 | -
MNXR134945_c14 | MNXM10 + MNXM1 + MNXM8005 -> MNXM8 + MNXM8006 | cytosol_14 | - | HLV39_RS14360 | -
MNXR101898_c14 | MNXM8 + MNXM738702 -> MNXM10 + MNXM5 | cytosol_14 | - | HLV39_RS05955 or HLV39_RS05960 or HLV39_RS05965 or HLV39_RS02545 or HLV39_RS05950 | -
MNXR134943_c14 | MNXM10 + MNXM1 + MNXM8196 -> MNXM8 + MNXM8194 | cytosol_14 | - | HLV39_RS06970 | -
MNXR101882_c14 | MNXM8 + MNXM3 -> MNXM1 + MNXM40333 + MNXM5 | cytosol_14 | - | - | -
MNXR191945_c14 | MNXM1 + MNXM738702 + MNXM1108073 -> MNXM9 + MNXM5 + MNXM739946 | cytosol_14 | - | HLV39_RS01305 | -
MNXR191204_c14 | MNXM5 + MNXM89661 -> MNXM1 + MNXM738702 + MNXM1093495 | cytosol_14 | - | HLV39_RS04865 and HLV39_RS08260 | -
MNXR191204_c14_r | MNXM1 + MNXM738702 + MNXM1093495 -> MNXM5 + MNXM89661 | cytosol_14 | - | HLV39_RS08200 or HLV39_RS08200 | -
MNXR101443_c14 | MNXM5 + MNXM1107192 -> MNXM13 + MNXM738702 + MNXM23 | cytosol_14 | - | HLV39_RS08550 | -
MNXR188437_c14_r | MNXM10 + MNXM13 + MNXM1106156 -> MNXM8 + MNXM727276 + MNXM305 | cytosol_14 | - | HLV39_RS11610 and HLV39_RS10095 and HLV39_RS04235 and HLV39_RS09980 | -
MNXR188437_c14 | MNXM8 + MNXM727276 + MNXM305 -> MNXM10 + MNXM13 + MNXM1106156 | cytosol_14 | - | HLV39_RS09055 | -
MNXR149075_c14 | MNXM10 + 2 MNXM1 + MNXM733433 -> MNXM8 + MNXM728618 | cytosol_14 | - | HLV39_RS10485 or HLV39_RS10480 or HLV39_RS10495 or HLV39_RS10490 | -
MNXR149081_c14 | MNXM731940 + MNXM728618 -> MNXM13 + MNXM740696 + MNXM728599 | cytosol_14 | - | HLV39_RS14925 | -
MNXR149771_c14_r | MNXM13 + MNXM169 + MNXM735462 -> MNXM727276 + MNXM178 + MNXM315 | cytosol_14 | - | (HLV39_RS13470 and HLV39_RS15985) or (HLV39_RS10030 and HLV39_RS10080 and HLV39_RS06360) | -
MNXR149771_c14 | MNXM727276 + MNXM178 + MNXM315 -> MNXM13 + MNXM169 + MNXM735462 | cytosol_14 | - | HLV39_RS13000 | -
MNXR187624_c14_r | MNXM13 + MNXM740696 + MNXM725936 -> MNXM731940 + MNXM728993 | cytosol_14 | - | - | -
MNXR187624_c14 | MNXM731940 + MNXM728993 -> MNXM13 + MNXM740696 + MNXM725936 | cytosol_14 | - | - | -
MNXR145675_c14_r | MNXM13 + MNXM739354 -> MNXM1 + MNXM256 + MNXM732866 | cytosol_14 | - | - | -
MNXR105310_c14 | MNXM1 + MNXM256 + MNXM20 -> MNXM13 + MNXM3480 | cytosol_14 | - | HLV39_RS05260 or HLV39_RS05265 or HLV39_RS00010 | -
MNXR146793_c14 | MNXM1024 + MNXM3480 -> MNXM256 + MNXM735017 | cytosol_14 | - | HLV39_RS07325 and HLV39_RS09160 | -
MNXR145675_c14 | MNXM1 + MNXM256 + MNXM732866 -> MNXM13 + MNXM739354 | cytosol_14 | - | HLV39_RS01170 | -
MNXR142260_c14 | MNXM1024 + MNXM739354 -> MNXM256 + MNXM740145 | cytosol_14 | - | HLV39_RS06670 or (HLV39_RS10475 and HLV39_RS10270) | -
MNXR145679_c14 | MNXM1 + MNXM256 + MNXM404 -> MNXM13 + MNXM739428 | cytosol_14 | - | HLV39_RS05370 | -
MNXR146793_c14_r | MNXM256 + MNXM735017 -> MNXM1024 + MNXM3480 | cytosol_14 | - | HLV39_RS09040 | -
MNXR145928_c14 | MNXM1705 + MNXM1024 -> MNXM256 + MNXM730605 | cytosol_14 | - | (HLV39_RS04235 and HLV39_RS09835 and HLV39_RS12110 and HLV39_RS09980 and HLV39_RS03725 and HLV39_RS11610 and HLV39_RS10195 and HLV39_RS10095 and HLV39_RS13965) or HLV39_RS14050 | -
MNXR142260_c14_r | MNXM256 + MNXM740145 -> MNXM1024 + MNXM739354 | cytosol_14 | - | HLV39_RS06970 | -
MNXR100066_c14_r | MNXM10 + MNXM1 + MNXM1024 -> MNXM8 + MNXM1277 | cytosol_14 | - | HLV39_RS11975 or HLV39_RS05730 | -
MNXR100066_c14 | MNXM8 + MNXM1277 -> MNXM10 + MNXM1 + MNXM1024 | cytosol_14 | - | HLV39_RS04360 | -
MNXR148726_c14 | MNXM10 + 2 MNXM1 + MNXM728706 -> MNXM8 + MNXM728734 | cytosol_14 | - | HLV39_RS08605 | -
MNXR149053_c14 | MNXM728734 + MNXM731940 -> MNXM13 + MNXM740696 + MNXM728607 | cytosol_14 | - | HLV39_RS15180 | -
MNXR152676_c14_r | MNXM738702 + MNXM728607 -> MNXM5 + MNXM733050 | cytosol_14 | - | HLV39_RS14360 | -
MNXR95750_c14 | H2O + MNXM5 + MNXM75 -> 2 MNXM1 + MNXM26 + MNXM738702 | cytosol_14 | - | - | -
MNXR104650_c14 | 3 MNXM1 + 3 MNXM738702 + MNXM726339 -> 3 H2O + 3 MNXM5 + MNXM124865 | cytosol_14 | - | HLV39_RS04345 | -
MNXR97007_c14 | MNXM124865 + MNXM418 -> MNXM26 + MNXM738068 | cytosol_14 | - | HLV39_RS00465 | -
MNXR95269_c14 | MNXM26 + MNXM3 -> MNXM40333 + MNXM280 | cytosol_14 | - | HLV39_RS04300 | -
MNXR95269_c14_r | MNXM40333 + MNXM280 -> MNXM26 + MNXM3 | cytosol_14 | - | HLV39_RS00490 or HLV39_RS12105 | -
MNXR190571_c14 | MNXM26 + MNXM3 + MNXM727276 -> MNXM1 + MNXM1104266 + MNXM11 + MNXM728294 | cytosol_14 | - | HLV39_RS04185 | -
MNXR190494_c14 | 2 MNXM1104266 -> MNXM727276 + MNXM1103802 | cytosol_14 | - | HLV39_RS04300 | -
MNXR189650_c14_r | MNXM10 + MNXM1 + MNXM1103802 -> MNXM8 + MNXM1105912 | cytosol_14 | - | HLV39_RS11350 or HLV39_RS03630 | -
MNXR108069_c14 | MNXM1105912 -> MNXM162788 | cytosol_14 | - | HLV39_RS14580 | -
MNXR145174_c14 | MNXM5 + MNXM162788 -> MNXM1 + MNXM738702 + MNXM1103802 | cytosol_14 | - | HLV39_RS06970 | -
MNXR145174_c14_r | MNXM1 + MNXM738702 + MNXM1103802 -> MNXM5 + MNXM162788 | cytosol_14 | - | HLV39_RS12035 or HLV39_RS12580 or HLV39_RS04940 | -
MNXR108069_c14_r | MNXM162788 -> MNXM1105912 | cytosol_14 | - | HLV39_RS05015 | -
MNXR108523_c14 | MNXM5 + MNXM727373 -> MNXM1 + MNXM738702 + MNXM727363 | cytosol_14 | - | HLV39_RS02495 | -
MNXR99642_c14 | MNXM1 + MNXM5 + MNXM169 -> MNXM738702 + MNXM178 | cytosol_14 | - | HLV39_RS13760 | -
MNXR100757_c14_r | MNXM1108018 + 2 MNXM178 -> 2 MNXM1 + 2 MNXM169 | cytosol_14 | - | HLV39_RS06970 | -
MNXR100757_c14 | 2 MNXM1 + 2 MNXM169 -> MNXM1108018 + 2 MNXM178 | cytosol_14 | - | HLV39_RS08200 or HLV39_RS08200 | -
MNXR100245_c14 | 2 MNXM1 + MNXM20 + 2 MNXM169 + MNXM37 -> 2 MNXM178 + 2 MNXM741173 | cytosol_14 | - | HLV39_RS15720 | -
MNXR100074_c14 | MNXM3 + MNXM738068 + MNXM741173 -> MNXM1 + MNXM9 + MNXM40333 + MNXM735669 | cytosol_14 | - | HLV39_RS13695 | -
MNXR190870_c14 | MNXM1 + MNXM3 + MNXM1103302 -> MNXM40333 + MNXM1102191 | cytosol_14 | - | HLV39_RS08945 and HLV39_RS01810 | -
MNXR190800_c14 | H2O + MNXM1102191 -> 2 MNXM1 + MNXM9 + MNXM1103302 | cytosol_14 | - | HLV39_RS05110 or (HLV39_RS05110 and HLV39_RS10175) | -
MNXR188531_c14 | H2O + MNXM1103302 -> MNXM9 + MNXM1104207 | cytosol_14 | - | HLV39_RS10775 | -
MNXR188714_c14 | MNXM9 + MNXM1104266 -> MNXM727276 + MNXM280 | cytosol_14 | - | HLV39_RS14315 | -
MNXR188714_c14_r | MNXM727276 + MNXM280 -> MNXM9 + MNXM1104266 | cytosol_14 | - | - | -
MNXR190844_c14 | H2O + MNXM1104266 + MNXM46 -> MNXM1 + MNXM727276 + MNXM1107753 | cytosol_14 | - | HLV39_RS14950 | -
MNXR154367_c14 | MNXM1107753 -> H2O + MNXM1092518 | cytosol_14 | - | HLV39_RS10060 and HLV39_RS10055 and HLV39_RS09880 and HLV39_RS06845 and HLV39_RS10190 and HLV39_RS04510 and HLV39_RS09830 and HLV39_RS12825 and HLV39_RS10170 and HLV39_RS02910 | -
MNXR191427_c14_r | H2O + MNXM1092518 -> MNXM89661 | cytosol_14 | - | HLV39_RS07005 | -
MNXR191123_c14 | MNXM89661 -> MNXM25 + MNXM69 | cytosol_14 | - | HLV39_RS02460 or (HLV39_RS02440 and HLV39_RS02450 and HLV39_RS02435 and HLV39_RS10655 and HLV39_RS02445 and HLV39_RS02470 and HLV39_RS02430) or HLV39_RS02465 | -
MNXR99641_c14 | MNXM232 + MNXM25 -> MNXM737340 + MNXM191 | cytosol_14 | - | HLV39_RS08395 | -
MNXR99705_c14_r | H2O + MNXM737340 -> MNXM1107192 | cytosol_14 | - | HLV39_RS00045 | -
MNXR101440_c14 | MNXM1107192 + MNXM232 -> MNXM46 + MNXM191 | cytosol_14 | - | HLV39_RS13375 | -
MNXR191988_c14 | H2O + MNXM46 + MNXM1106156 -> MNXM1 + MNXM727276 + MNXM1108543 | cytosol_14 | - | HLV39_RS11215 | -
MNXR191986_c14 | MNXM1108543 -> H2O + MNXM1792 | cytosol_14 | - | HLV39_RS04810 | -
MNXR191986_c14_r | H2O + MNXM1792 -> MNXM1108543 | cytosol_14 | - | HLV39_RS03995 | -
MNXR191988_c14_r | MNXM1 + MNXM727276 + MNXM1108543 -> H2O + MNXM46 + MNXM1106156 | cytosol_14 | - | - | -
MNXR188623_c14 | MNXM9 + MNXM1106156 -> MNXM1499 + MNXM727276 | cytosol_14 | - | (HLV39_RS09560 and HLV39_RS09985 and HLV39_RS04230 and HLV39_RS05650 and HLV39_RS10110 and HLV39_RS11605 and HLV39_RS09930 and HLV39_RS10090 and HLV39_RS12785) or (HLV39_RS09985 and HLV39_RS05650 and HLV39_RS10110 and HLV39_RS11605 and HLV39_RS09930 and HLV39_RS10300 and HLV39_RS10090 and HLV39_RS12785) or HLV39_RS12770 | -
MNXR188623_c14_r | MNXM1499 + MNXM727276 -> MNXM9 + MNXM1106156 | cytosol_14 | - | - | -
MNXR190496_c14 | MNXM1104266 + MNXM1106156 -> MNXM727276 + MNXM1104585 | cytosol_14 | - | HLV39_RS05265 | -
MNXR188214_c14_r | MNXM10 + MNXM1 + MNXM1104585 -> MNXM8 + MNXM1104693 | cytosol_14 | - | HLV39_RS06970 | -
MNXR188214_c14 | MNXM8 + MNXM1104693 -> MNXM10 + MNXM1 + MNXM1104585 | cytosol_14 | - | HLV39_RS07795 | -
MNXR101879_c14 | MNXM10 + MNXM1 + MNXM732620 -> MNXM8 + 2 H2O | cytosol_14 | - | HLV39_RS12815 | -
MNXR145204_c14 | MNXM8 + MNXM1105919 -> MNXM10 + MNXM1 + MNXM305 | cytosol_14 | - | HLV39_RS01730 | -
MNXR149066_c14 | MNXM10 + MNXM1 + MNXM728591 -> MNXM8 + MNXM728540 | cytosol_14 | - | HLV39_RS00930 and HLV39_RS00935 | -
MNXR149073_c14 | MNXM731940 + MNXM728540 -> MNXM13 + MNXM740696 + MNXM728595 | cytosol_14 | - | HLV39_RS13240 | -
MNXR152656_c14_r | MNXM1 + MNXM738702 + MNXM728595 -> MNXM5 + MNXM728731 | cytosol_14 | - | HLV39_RS11610 and HLV39_RS10095 and HLV39_RS04235 and HLV39_RS09980 | -
MNXR192434_c14 | MNXM5 + MNXM1105858 -> MNXM1 + MNXM738702 + MNXM1104491 | cytosol_14 | - | HLV39_RS00045 | -
MNXR188641_c14 | H2O + MNXM1104491 -> MNXM1 + MNXM734080 | cytosol_14 | - | HLV39_RS03400 | -
MNXR97053_c14 | MNXM1 + MNXM3 + MNXM266 -> MNXM40333 + MNXM411 | cytosol_14 | - | HLV39_RS07915 | -
MNXR95450_c14_r | 2 MNXM40333 -> MNXM1 + MNXM3 + MNXM728294 | cytosol_14 | - | HLV39_RS13375 | -
MNXR146717_c14 | 4 MNXM1 + MNXM726770 -> 4 MNXM13 + MNXM1322 | cytosol_14 | - | HLV39_RS14360 | -
MNXR146558_c14 | MNXM1 + MNXM223 + MNXM736072 -> H2O + MNXM509 + MNXM1094294 | cytosol_14 | - | HLV39_RS13235 | -
MNXR146558_c14_r | H2O + MNXM509 + MNXM1094294 -> MNXM1 + MNXM223 + MNXM736072 | cytosol_14 | - | HLV39_RS00465 | -
MNXR151279_c14 | MNXM1 + MNXM728548 + MNXM734522 -> MNXM740696 + MNXM737416 | cytosol_14 | - | HLV39_RS05140 | -
MNXR135718_c14 | MNXM3 + MNXM740696 + MNXM900 -> 2 MNXM1 + MNXM11 + MNXM728294 + MNXM162372 | cytosol_14 | - | HLV39_RS00860 and HLV39_RS04370 | -
MNXR103114_c14_r | MNXM40333 + MNXM11 -> MNXM9 + MNXM3 | cytosol_14 | - | HLV39_RS06970 | -
MNXR192610_c14 | MNXM3 + MNXM270 -> MNXM1 + MNXM40333 + MNXM1105928 | cytosol_14 | - | HLV39_RS07320 or HLV39_RS07315 | -
MNXR192639_c14 | MNXM3 + MNXM1105928 -> MNXM11 + MNXM1105937 | cytosol_14 | - | HLV39_RS13010 | -
MNXR192397_c14 | MNXM1 + MNXM1105937 + MNXM1093479 -> MNXM1105762 + MNXM1106007 | cytosol_14 | - | HLV39_RS08945 and HLV39_RS08305 and HLV39_RS01810 and HLV39_RS10385 | -
MNXR192635_c14 | MNXM1105762 + MNXM1104459 -> MNXM1 + MNXM1105937 + MNXM1104535 | cytosol_14 | - | HLV39_RS09055 | -
MNXR192389_c14 | MNXM1 + MNXM1105937 + MNXM1104435 -> MNXM1105762 + MNXM1104661 | cytosol_14 | - | HLV39_RS06970 | -
MNXR192389_c14_r | MNXM1105762 + MNXM1104661 -> MNXM1 + MNXM1105937 + MNXM1104435 | cytosol_14 | - | HLV39_RS04220 | -
MNXR190982_c14 | H2O + MNXM1104435 -> MNXM1 + MNXM727276 + MNXM402 | cytosol_14 | - | HLV39_RS04780 | -
MNXR107393_c14 | MNXM1 + MNXM735438 + MNXM738702 + MNXM835 -> H2O + MNXM5 + MNXM2682 | cytosol_14 | - | HLV39_RS14390 | -
MNXR104541_c14 | H2O + MNXM5 + MNXM172 -> 2 MNXM1 + MNXM738702 + MNXM25 | cytosol_14 | - | HLV39_RS01150 | -
MNXR107828_c14 | H2O + MNXM1 + MNXM728946 -> MNXM729302 + MNXM1762 | cytosol_14 | - | HLV39_RS05725 or HLV39_RS08595 | -
MNXR107828_c14_r | MNXM729302 + MNXM1762 -> H2O + MNXM1 + MNXM728946 | cytosol_14 | - | HLV39_RS15065 | -
MNXR188594_c14 | MNXM1 + MNXM1103557 -> MNXM13 + MNXM1104823 | cytosol_14 | - | HLV39_RS02495 | -
MNXR188529_c14 | H2O + MNXM1104823 -> MNXM9 + MNXM1103104 | cytosol_14 | - | HLV39_RS07835 | -
MNXR106669_c14 | MNXM9 + MNXM1107898 -> H2O + MNXM280 + MNXM258 | cytosol_14 | - | HLV39_RS12605 | -
MNXR97842_c14 | MNXM8 + H2O + MNXM258 -> MNXM10 + 2 MNXM1 + MNXM1407 | cytosol_14 | - | HLV39_RS01045 | -
MNXR134939_c14 | MNXM10 + MNXM1 + MNXM8011 -> MNXM8 + MNXM8010 | cytosol_14 | - | HLV39_RS09740 | -
MNXR95709_c14 | MNXM8 + MNXM89612 -> MNXM10 + MNXM1 + MNXM435 | cytosol_14 | - | HLV39_RS04745 | -
MNXR134933_c14 | MNXM10 + MNXM1 + MNXM8004 -> MNXM8 + MNXM8003 | cytosol_14 | - | HLV39_RS03115 and HLV39_RS13335 | -
MNXR96237_c14 | MNXM8 + H2O + MNXM457 -> MNXM10 + 2 MNXM1 + MNXM289 | cytosol_14 | - | HLV39_RS03570 | -
MNXR134938_c14 | MNXM10 + MNXM1 + MNXM8226 -> MNXM8 + MNXM8225 | cytosol_14 | - | HLV39_RS07125 | -
MNXR152122_c14 | 2 MNXM8 + H2O + MNXM1104702 -> 2 MNXM10 + 3 MNXM1 + MNXM1104890 | cytosol_14 | - | HLV39_RS15720 | -
MNXR134942_c14 | MNXM10 + MNXM1 + MNXM8150 -> MNXM8 + MNXM8148 | cytosol_14 | - | HLV39_RS14540 | -
MNXR188441_c14 | MNXM8 + MNXM727276 + MNXM244 -> MNXM10 + MNXM13 + MNXM1104266 | cytosol_14 | - | HLV39_RS06125 | -
MNXR134946_c14 | MNXM10 + MNXM1 + MNXM8016 -> MNXM8 + MNXM6637 | cytosol_14 | - | HLV39_RS10055 and HLV39_RS10060 and HLV39_RS09880 and HLV39_RS06845 and HLV39_RS10190 and HLV39_RS04510 and HLV39_RS09830 and HLV39_RS12825 and HLV39_RS10170 and HLV39_RS02910 | -
MNXR146812_c14 | MNXM8 + MNXM726277 -> MNXM10 + MNXM1 + MNXM741595 | cytosol_14 | - | HLV39_RS02730 | -
MNXR149092_c14 | MNXM10 + MNXM1 + MNXM728711 -> MNXM8 + MNXM728536 | cytosol_14 | - | HLV39_RS05565 | -
MNXR150904_c14 | MNXM1 + MNXM727276 + MNXM728536 -> MNXM740696 + MNXM1106160 | cytosol_14 | - | HLV39_RS15635 | -
MNXR190986_c14 | H2O + MNXM1106160 -> MNXM1 + MNXM108 + MNXM727276 | cytosol_14 | - | HLV39_RS13785 | -
MNXR135717_c14 | MNXM3 + MNXM108 + MNXM740696 -> 2 MNXM1 + MNXM11 + MNXM728294 + MNXM728537 | cytosol_14 | - | HLV39_RS05730 | -
MNXR188513_c14_r | MNXM11 + MNXM1103300 -> MNXM3 + MNXM1108016 | cytosol_14 | - | HLV39_RS14250 | -
MNXR188523_c14 | H2O + MNXM1108016 -> MNXM9 + MNXM1102169 | cytosol_14 | - | HLV39_RS08235 | -
MNXR107093_c14 | MNXM9 + MNXM186 -> H2O + MNXM280 + MNXM739946 | cytosol_14 | - | HLV39_RS09600 or HLV39_RS00210 or HLV39_RS00215 | -
MNXR106669_c14_r | H2O + MNXM280 + MNXM258 -> MNXM9 + MNXM1107898 | cytosol_14 | - | HLV39_RS13010 | -
MNXR106812_c14 | MNXM739946 + MNXM1107898 -> MNXM258 + MNXM186 | cytosol_14 | - | HLV39_RS07895 or HLV39_RS14405 or HLV39_RS02420 or HLV39_RS09230 or HLV39_RS09240 or HLV39_RS09225 or HLV39_RS09235 or HLV39_RS12985 or HLV39_RS15140 | -
MNXR104083_c14_r | MNXM186 -> MNXM145 | cytosol_14 | - | HLV39_RS09600 or HLV39_RS00210 or HLV39_RS00215 | -
MNXR190887_c14 | MNXM145 -> MNXM1 + MNXM1102295 + MNXM39 | cytosol_14 | - | HLV39_RS07620 or HLV39_RS09605 | -
MNXR190029_c14 | MNXM737103 + MNXM1102295 -> 2 H2O + MNXM1 + MNXM9 + MNXM1107755 | cytosol_14 | - | HLV39_RS15720 | -
MNXR192030_c14 | MNXM1 + 2 MNXM1107755 -> MNXM737103 + MNXM270 | cytosol_14 | - | HLV39_RS05145 | -
MNXR155392_c14 | H2O + MNXM1 + MNXM761 -> MNXM729302 + MNXM158 | cytosol_14 | - | HLV39_RS04750 | -
MNXR188980_c14 | MNXM1104453 + MNXM158 -> MNXM1 + MNXM11 + MNXM1104823 | cytosol_14 | - | HLV39_RS04345 | -
MNXR188974_c14 | MNXM1 + MNXM3 + MNXM1104823 -> MNXM40333 + MNXM1102128 | cytosol_14 | - | HLV39_RS13930 and HLV39_RS01090 and HLV39_RS06605 and HLV39_RS12500 and HLV39_RS00495 | -
MNXR188497_c14 | H2O + MNXM1102128 -> 2 MNXM1 + MNXM9 + MNXM1104823 | cytosol_14 | - | HLV39_RS06970 | -
MNXR151527_c14_r | MNXM1104823 + MNXM732171 -> MNXM730303 + MNXM733032 | cytosol_14 | - | (HLV39_RS04235 and HLV39_RS09835 and HLV39_RS12110 and HLV39_RS09980 and HLV39_RS03725 and HLV39_RS11610 and HLV39_RS10195 and HLV39_RS10095 and HLV39_RS13965) or HLV39_RS14050 | -
MNXR151527_c14 | MNXM730303 + MNXM733032 -> MNXM1104823 + MNXM732171 | cytosol_14 | - | HLV39_RS05110 or (HLV39_RS05110 and HLV39_RS10175) | -
MNXR152763_c14_r | MNXM1104823 + MNXM1101902 -> MNXM1104529 + MNXM733032 | cytosol_14 | - | HLV39_RS05480 and HLV39_RS04955 and HLV39_RS10140 | -
MNXR151858_c14_r | MNXM732761 + MNXM1104529 -> MNXM1 + MNXM1102128 + MNXM739668 | cytosol_14 | - | HLV39_RS03345 | -
MNXR146335_c14 | MNXM1102128 + MNXM741334 -> H2O + MNXM729079 + MNXM572 | cytosol_14 | - | HLV39_RS14240 | -
MNXR101938_c14 | MNXM3 + MNXM572 -> MNXM40333 + MNXM452 | cytosol_14 | - | HLV39_RS11610 and HLV39_RS10095 and HLV39_RS04235 and HLV39_RS09980 | -
MNXR102391_c14_r | MNXM1 + MNXM9 + MNXM40333 + MNXM46 -> MNXM3 + MNXM23 + MNXM60 | cytosol_14 | - | HLV39_RS03590 and HLV39_RS11155 | -
MNXR103140_c14 | H2O + MNXM3 + MNXM23 -> 3 MNXM1 + MNXM9 + MNXM728294 + MNXM73 | cytosol_14 | - | HLV39_RS00490 or HLV39_RS12105 | -
MNXR134954_c14 | MNXM1 + MNXM727276 + MNXM7607 -> MNXM740696 + MNXM1104352 | cytosol_14 | - | HLV39_RS15080 | -
MNXR127022_c14 | MNXM66 + MNXM1104352 -> MNXM727276 + MNXM734212 | cytosol_14 | - | HLV39_RS07125 | -
MNXR189782_c14 | MNXM727276 + MNXM730605 -> MNXM1104266 + MNXM1277 | cytosol_14 | - | HLV39_RS05135 | -
MNXR188337_c14 | H2O + MNXM1104266 + MNXM69 -> MNXM1 + MNXM727276 + MNXM1107192 | cytosol_14 | - | HLV39_RS13475 | -
MNXR101441_c14 | MNXM509 + MNXM1107192 -> MNXM46 + MNXM223 | cytosol_14 | - | HLV39_RS01235 | -
MNXR192647_c14_r | MNXM1105762 + MNXM46 -> MNXM1 + MNXM1105937 + MNXM1107192 | cytosol_14 | - | HLV39_RS10030 and HLV39_RS10080 and HLV39_RS06360 | -
MNXR192608_c14 | MNXM114 + MNXM1105937 -> MNXM1105762 + MNXM1105060 | cytosol_14 | - | HLV39_RS13475 | -
MNXR106651_c14 | 2 H2O + MNXM5 + MNXM1105060 -> MNXM1 + MNXM738702 + MNXM741173 | cytosol_14 | - | HLV39_RS03995 | -
MNXR149063_c14 | MNXM1 + MNXM731940 + MNXM728621 -> MNXM13 + MNXM740696 + MNXM728611 | cytosol_14 | - | (HLV39_RS10045 and HLV39_RS13890 and HLV39_RS13245 and HLV39_RS10235 and HLV39_RS09885 and HLV39_RS01875 and HLV39_RS00635 and HLV39_RS01255 and HLV39_RS01130 and HLV39_RS09955 and HLV39_RS12775 and HLV39_RS02510) or (HLV39_RS10125 and HLV39_RS09990) | -
MNXR152680_c14_r | MNXM1 + MNXM738702 + MNXM728611 -> MNXM5 + MNXM725897 | cytosol_14 | - | HLV39_RS06055 | -
MNXR145718_c14 | MNXM5 + MNXM1104393 -> MNXM1 + MNXM738702 + MNXM1102150 | cytosol_14 | - | HLV39_RS03380 and HLV39_RS14280 | -
MNXR188117_c14 | H2O + MNXM29 + MNXM1102150 -> MNXM737787 + MNXM1103936 | cytosol_14 | - | HLV39_RS01010 | -
MNXR166698_c14 | 2 MNXM1 + MNXM1103936 + MNXM1094915 -> H2O + MNXM511 + MNXM1104522 | cytosol_14 | - | HLV39_RS05730 | -
MNXR165700_c14 | MNXM1102376 + MNXM1104522 -> MNXM1 + MNXM1103936 + MNXM1094915 | cytosol_14 | - | (HLV39_RS15705 and HLV39_RS12760) or (HLV39_RS15710 and HLV39_RS12765) | -
MNXR165854_c14 | H2O + MNXM3 + MNXM37 + MNXM1094915 -> MNXM1 + MNXM9 + MNXM40333 + MNXM741173 + MNXM1094916 | cytosol_14 | - | (HLV39_RS04870 and HLV39_RS14990 and HLV39_RS02040 and HLV39_RS05165) or HLV39_RS02210 or HLV39_RS02215 | -
MNXR108734_c14 | MNXM3 + MNXM1094916 -> MNXM1 + MNXM9 + MNXM40333 + MNXM1105983 | cytosol_14 | - | HLV39_RS01170 | -
MNXR111053_c14 | MNXM3 + MNXM60 + MNXM1105983 -> MNXM1 + MNXM9 + MNXM40333 + MNXM728322 | cytosol_14 | - | HLV39_RS15525 | -
MNXR135981_c14 | 2 MNXM1 + MNXM92581 -> MNXM13 + MNXM162700 | cytosol_14 | - | HLV39_RS08380 | -
MNXR96481_c14 | 2 MNXM1 + MNXM742 -> MNXM729302 + MNXM13 | cytosol_14 | - | HLV39_RS06135 | -
MNXR102218_c14 | MNXM114 + MNXM729302 -> MNXM741175 | cytosol_14 | - | HLV39_RS00460 and HLV39_RS03595 | -
MNXR102221_c14_r | MNXM741175 + MNXM730 -> MNXM741173 + MNXM817 | cytosol_14 | - | HLV39_RS14250 | -
MNXR100277_c14 | MNXM3 + MNXM741173 -> MNXM40333 + MNXM1280 | cytosol_14 | - | HLV39_RS07445 | -
MNXR99896_c14 | MNXM1 + MNXM738702 + MNXM1280 -> MNXM9 + MNXM5 + MNXM1093051 | cytosol_14 | - | HLV39_RS03150 | -
MNXR153703_c14 | MNXM1093051 -> H2O + MNXM1 + MNXM1105060 | cytosol_14 | - | HLV39_RS00105 or (HLV39_RS09915 and HLV39_RS00110 and HLV39_RS10020 and HLV39_RS10345) or HLV39_RS00095 or HLV39_RS10150 or HLV39_RS10155 or HLV39_RS00100 or (HLV39_RS00115 and HLV39_RS16045 and HLV39_RS10025) | -
MNXR192608_c14_r | MNXM1105762 + MNXM1105060 -> MNXM114 + MNXM1105937 | cytosol_14 | - | HLV39_RS08605 | -
MNXR192175_c14 | MNXM1 + MNXM1105937 + MNXM1092836 -> MNXM1105762 + MNXM1104631 | cytosol_14 | - | HLV39_RS10305 | -
MNXR153436_c14_r | H2O + MNXM1104631 -> MNXM1104681 | cytosol_14 | - | HLV39_RS06970 | -
MNXR153436_c14 | MNXM1104681 -> H2O + MNXM1104631 | cytosol_14 | - | HLV39_RS02960 | -
MNXR192175_c14_r | MNXM1105762 + MNXM1104631 -> MNXM1 + MNXM1105937 + MNXM1092836 | cytosol_14 | - | HLV39_RS06785 | -
MNXR190103_c14 | MNXM1104266 + MNXM1092836 -> MNXM727276 + MNXM1104695 | cytosol_14 | - | HLV39_RS10835 and HLV39_RS10830 | -
MNXR190103_c14_r | MNXM727276 + MNXM1104695 -> MNXM1104266 + MNXM1092836 | cytosol_14 | - | HLV39_RS09560 and HLV39_RS04230 and HLV39_RS09985 and HLV39_RS05650 and HLV39_RS11605 and HLV39_RS10110 and HLV39_RS09930 and HLV39_RS10090 and HLV39_RS12785 | -
MNXR188826_c14 | MNXM1104266 + MNXM737787 -> MNXM727276 + MNXM418 | cytosol_14 | - | HLV39_RS10835 and HLV39_RS10830 | -
MNXR152866_c14 | MNXM418 + MNXM1094289 -> MNXM1 + MNXM26 + MNXM732926 | cytosol_14 | - | HLV39_RS05725 | -
MNXR146147_c14 | 2 MNXM1 + MNXM740002 -> MNXM13 + MNXM733923 | cytosol_14 | - | HLV39_RS04020 | -
MNXR149175_c14 | MNXM1 + MNXM3 + MNXM741369 -> MNXM332 + MNXM735498 | cytosol_14 | - | HLV39_RS07490 | -
MNXR103113_c14_r | MNXM40333 + MNXM332 -> MNXM1 + MNXM3 + MNXM11 | cytosol_14 | - | HLV39_RS09120 | -
MNXR95451_c14_r | MNXM40333 + MNXM11 -> MNXM728294 + MNXM332 | cytosol_14 | - | (HLV39_RS09560 and HLV39_RS04230 and HLV39_RS09985 and HLV39_RS05650 and HLV39_RS11605 and HLV39_RS10110 and HLV39_RS09930 and HLV39_RS10090 and HLV39_RS12785) or (HLV39_RS09560 and HLV39_RS04230 and HLV39_RS09985 and HLV39_RS05650 and HLV39_RS11605 and HLV39_RS10110 and HLV39_RS09930 and HLV39_RS10090 and HLV39_RS12785) or HLV39_RS12770 | -
MNXR184496_c14_r | 3 MNXM1 + 2 MNXM332 + 2 MNXM1103715 + MNXM729102 -> 2 MNXM3 + MNXM728243 + 2 MNXM746334 | cytosol_14 | - | - | -
MNXR191159_c14 | MNXM3 + MNXM727604 -> MNXM40333 + MNXM1108073 | cytosol_14 | - | (HLV39_RS05950 and HLV39_RS05965 and HLV39_RS05960 and HLV39_RS05955) or HLV39_RS02545 | -
MNXR191943_c14_r | MNXM10 + MNXM1 + MNXM1108073 -> MNXM8 + MNXM9 + MNXM739946 | cytosol_14 | - | HLV39_RS05135 | -
MNXR146574_c14 | MNXM739946 -> MNXM77 | cytosol_14 | - | HLV39_RS04045 and HLV39_RS08755 | -
MNXR103400_c14 | MNXM77 + MNXM599 -> 2 H2O + MNXM9 + MNXM555 | cytosol_14 | - | HLV39_RS08945 and HLV39_RS01810 | -
MNXR188515_c14 | MNXM1 + MNXM1104453 + MNXM555 -> MNXM13 + MNXM11 + MNXM1108016 | cytosol_14 | - | HLV39_RS13145 and HLV39_RS01230 | -
MNXR188513_c14 | MNXM3 + MNXM1108016 -> MNXM11 + MNXM1103300 | cytosol_14 | - | HLV39_RS13780 or HLV39_RS15425 | -
MNXR188487_c14 | MNXM729302 + MNXM3 + MNXM1103300 -> MNXM8 + 2 MNXM1 + MNXM11 + MNXM728294 | cytosol_14 | - | HLV39_RS14405 | -
MNXR134956_c14 | MNXM1 + MNXM738702 + MNXM10116 -> MNXM5 + MNXM10035 | cytosol_14 | - | HLV39_RS08610 | -
MNXR134957_c14 | MNXM10035 -> H2O + MNXM9168 | cytosol_14 | - | HLV39_RS03465 | -
MNXR134957_c14_r | H2O + MNXM9168 -> MNXM10035 | cytosol_14 | - | HLV39_RS11975 or HLV39_RS05730 | -
MNXR134956_c14_r | MNXM5 + MNXM10035 -> MNXM1 + MNXM738702 + MNXM10116 | cytosol_14 | - | HLV39_RS14925 | -
MNXR135829_c14 | MNXM1 + MNXM66 + MNXM162484 -> MNXM740696 + MNXM734212 | cytosol_14 | - | - | -
MNXR101146_c14 | H2O + MNXM734212 -> MNXM1 + MNXM66 + MNXM236 | cytosol_14 | - | HLV39_RS07285 | -
MNXR96039_c14 | MNXM1 + MNXM738702 + MNXM1177 -> MNXM9 + MNXM5 + MNXM361 | cytosol_14 | - | HLV39_RS05730 | -
MNXR125801_c14 | MNXM23 + MNXM361 -> 2 H2O + MNXM1 + MNXM807 | cytosol_14 | - | HLV39_RS10755 | -
MNXR104843_c14 | MNXM1 + MNXM1492 -> MNXM13 + MNXM1697 | cytosol_14 | - | HLV39_RS05120 | -
MNXR190579_c14 | MNXM3 + MNXM1697 + MNXM877 -> MNXM1 + MNXM9 + MNXM40333 + MNXM1104880 | cytosol_14 | - | HLV39_RS06970 | -
MNXR190513_c14 | MNXM1103553 + MNXM1104880 -> MNXM1 + MNXM11 + MNXM1101279 | cytosol_14 | - | HLV39_RS13930 and HLV39_RS01090 and HLV39_RS06605 and HLV39_RS12500 and HLV39_RS00495 | -
MNXR152878_c14 | MNXM1101279 + MNXM729592 -> MNXM1 + MNXM1101285 + MNXM1104551 | cytosol_14 | - | HLV39_RS11975 | -
MNXR188143_c14 | H2O + MNXM1101285 -> MNXM9 + MNXM1103400 | cytosol_14 | - | HLV39_RS10635 | -
MNXR146568_c14 | MNXM9 + MNXM420 -> MNXM1108138 + MNXM386 | cytosol_14 | - | HLV39_RS04710 and HLV39_RS13855 and HLV39_RS06440 and HLV39_RS00855 | -
MNXR146568_c14_r | MNXM1108138 + MNXM386 -> MNXM9 + MNXM420 | cytosol_14 | - | HLV39_RS06970 | -
MNXR103114_c14 | MNXM9 + MNXM3 -> MNXM40333 + MNXM11 | cytosol_14 | - | HLV39_RS05585 | -
MNXR192610_c14_r | MNXM1 + MNXM40333 + MNXM1105928 -> MNXM3 + MNXM270 | cytosol_14 | - | HLV39_RS12605 | -
MNXR188820_c14 | MNXM3 + MNXM58 -> MNXM11 + MNXM1103086 | cytosol_14 | - | (HLV39_RS10095 and HLV39_RS11610 and HLV39_RS04235 and HLV39_RS09980) or HLV39_RS14060 | -
MNXR153002_c14 | MNXM1103086 + MNXM741334 -> MNXM1 + MNXM728294 + MNXM726339 + MNXM729079 | cytosol_14 | - | HLV39_RS11630 | -
MNXR188121_c14 | MNXM1 + MNXM1101285 + MNXM286 -> MNXM1103285 + MNXM735047 | cytosol_14 | - | HLV39_RS01785 | -
MNXR190718_c14 | MNXM3 + MNXM1103285 -> MNXM40333 + MNXM1103553 | cytosol_14 | - | HLV39_RS13810 or HLV39_RS08600 | -
MNXR189852_c14 | H2O + MNXM3 + MNXM58 + MNXM1103553 -> MNXM1 + MNXM9 + MNXM11 + MNXM1103086 + MNXM1103285 | cytosol_14 | - | HLV39_RS02495 | -
MNXR188495_c14 | H2O + MNXM1103285 -> 2 MNXM1 + MNXM9 + MNXM1101285 | cytosol_14 | - | HLV39_RS09595 | -
MNXR188119_c14 | MNXM1 + MNXM3 + MNXM1101285 -> MNXM40333 + MNXM1103285 | cytosol_14 | - | HLV39_RS11555 | -
MNXR146323_c14 | MNXM1103285 + MNXM741334 -> H2O + MNXM436 + MNXM729079 | cytosol_14 | - | HLV39_RS00580 | -
MNXR96118_c14 | MNXM3 + MNXM436 -> MNXM40333 + MNXM344 | cytosol_14 | - | HLV39_RS04270 | -
MNXR95613_c14 | MNXM23 + MNXM344 -> MNXM1 + MNXM73 + MNXM436 | cytosol_14 | - | HLV39_RS14360 | -
MNXR136233_c14 | 2 MNXM1 + MNXM11395 -> MNXM13 + MNXM7306 | cytosol_14 | - | HLV39_RS03625 | -
MNXR103169_c14 | MNXM1 + MNXM1397 -> MNXM1408 | cytosol_14 | - | - | -
MNXR188249_c14 | MNXM37 + MNXM1408 -> 2 MNXM1 + MNXM741173 + MNXM1103365 + MNXM1422 | cytosol_14 | - | HLV39_RS15195 | -
MNXR190625_c14 | MNXM1102376 + MNXM1103365 -> MNXM1103936 + MNXM1104518 | cytosol_14 | - | HLV39_RS03150 | -
MNXR144590_c14 | MNXM1103936 + MNXM740461 -> MNXM729302 + MNXM731218 + MNXM1102150 | cytosol_14 | - | HLV39_RS06130 | -
MNXR188456_c14 | MNXM5 + MNXM1102150 -> MNXM738702 + MNXM511 | cytosol_14 | - | HLV39_RS01105 | -
MNXR188454_c14 | H2O + MNXM511 -> MNXM1 + MNXM1102376 | cytosol_14 | - | HLV39_RS14215 | -
MNXR139056_c14 | MNXM3 + MNXM741173 + MNXM1102376 -> MNXM1 + MNXM9 + MNXM40333 + MNXM33047 | cytosol_14 | - | HLV39_RS05730 | -
MNXR151780_c14 | 4 MNXM1 + MNXM735438 + 4 MNXM731962 -> 2 H2O + 4 MNXM731953 | cytosol_14 | - | HLV39_RS02495 | -
MNXR151783_c14 | MNXM731835 + 2 MNXM731953 -> 2 MNXM1 + MNXM23 + 2 MNXM731962 | cytosol_14 | - | HLV39_RS15075 | -
MNXR151441_c14 | MNXM1 + MNXM737312 -> H2O + MNXM13 + MNXM730221 | cytosol_14 | - | HLV39_RS03150 | -
MNXR126234_c14_r | MNXM741173 + MNXM730221 -> MNXM20 + MNXM741664 | cytosol_14 | - | - | -
MNXR104477_c14 | MNXM20 + MNXM1152 -> MNXM741173 + MNXM1763 | cytosol_14 | - | HLV39_RS13060 | -
MNXR104368_c14 | MNXM8 + H2O + MNXM1763 -> MNXM10 + 2 MNXM1 + MNXM1757 | cytosol_14 | - | HLV39_RS08380 | -
MNXR149084_c14 | MNXM10 + 2 MNXM1 + MNXM728724 -> MNXM8 + MNXM728548 | cytosol_14 | - | HLV39_RS06970 | -
MNXR151376_c14 | MNXM727276 + MNXM728548 -> MNXM1104283 + MNXM740696 | cytosol_14 | - | HLV39_RS11455 or HLV39_RS11465 | -
MNXR190505_c14 | MNXM1104266 + MNXM1104283 -> MNXM727276 + MNXM1104713 | cytosol_14 | - | HLV39_RS13040 | -
MNXR190505_c14_r | MNXM727276 + MNXM1104713 -> MNXM1104266 + MNXM1104283 | cytosol_14 | - | HLV39_RS15225 and HLV39_RS08340 | -
MNXR190531_c14 | MNXM1104266 + MNXM741173 -> MNXM1 + MNXM727276 + MNXM730 | cytosol_14 | - | HLV39_RS06150 | -
MNXR135980_c14 | 2 MNXM1 + MNXM92575 -> MNXM13 + MNXM162980 | cytosol_14 | - | HLV39_RS01115 | -
MNXR136232_c14 | 2 MNXM1 + MNXM11361 -> MNXM13 + MNXM7295 | cytosol_14 | - | HLV39_RS04975 or HLV39_RS07165 | -
MNXR153326_c14 | MNXM1 + MNXM3 + MNXM736654 -> MNXM40333 + MNXM436 | cytosol_14 | - | (HLV39_RS10045 and HLV39_RS13245 and HLV39_RS13890 and HLV39_RS10235 and HLV39_RS09885 and HLV39_RS01875 and HLV39_RS00635 and HLV39_RS01255 and HLV39_RS01130 and HLV39_RS09955 and HLV39_RS12775 and HLV39_RS02510) or HLV39_RS10115 | -
MNXR188878_c14_r | MNXM9 + MNXM40333 + MNXM1104774 -> MNXM3 + MNXM727276 + MNXM25 | cytosol_14 | - | (HLV39_RS08920 and HLV39_RS01460) or HLV39_RS08565 | -
MNXR99637_c14_r | MNXM509 + MNXM25 -> MNXM737340 + MNXM223 | cytosol_14 | - | HLV39_RS06425 and HLV39_RS12065 | -
MNXR190613_c14_r | MNXM728294 + MNXM737340 -> MNXM1103622 | cytosol_14 | - | HLV39_RS12035 or HLV39_RS12580 or HLV39_RS04940 | -
MNXR190613_c14 | MNXM1103622 -> MNXM728294 + MNXM737340 | cytosol_14 | - | HLV39_RS10545 and HLV39_RS02575 | -
MNXR188533_c14 | H2O + MNXM728294 -> MNXM9 + MNXM1105760 | cytosol_14 | - | HLV39_RS12035 or HLV39_RS12580 or HLV39_RS04940 | -
MNXR113082_c14 | MNXM9 + MNXM2620 -> MNXM732487 + MNXM1103415 | cytosol_14 | - | - | -
MNXR113082_c14_r | MNXM732487 + MNXM1103415 -> MNXM9 + MNXM2620 | cytosol_14 | - | - | -
MNXR103226_c14_r | MNXM9 + MNXM1365 -> MNXM73 + MNXM1265 | cytosol_14 | - | HLV39_RS03995 | -
MNXR103226_c14 | MNXM73 + MNXM1265 -> MNXM9 + MNXM1365 | cytosol_14 | - | HLV39_RS08030 | -
MNXR96709_c14 | MNXM1365 -> MNXM9 + MNXM337 | cytosol_14 | - | HLV39_RS12665 | -
MNXR95843_c14 | MNXM337 + MNXM37 -> MNXM1 + MNXM23 + MNXM741173 + MNXM188 | cytosol_14 | - | HLV39_RS09055 | -
MNXR190678_c14 | MNXM1104453 + MNXM188 -> MNXM1 + MNXM11 + MNXM1489 | cytosol_14 | - | - | -
MNXR103156_c14 | MNXM1489 -> MNXM1455 | cytosol_14 | - | HLV39_RS00520 | -
MNXR145290_c14 | MNXM1 + MNXM1455 -> H2O + MNXM13 + MNXM730763 | cytosol_14 | - | HLV39_RS03150 | -
MNXR151536_c14 | MNXM730763 -> MNXM739946 + MNXM735090 | cytosol_14 | - | HLV39_RS15425 | -
MNXR146597_c14 | MNXM737787 + MNXM735090 -> H2O + MNXM741553 | cytosol_14 | - | (HLV39_RS10045 and HLV39_RS13245 and HLV39_RS13890 and HLV39_RS10235 and HLV39_RS09885 and HLV39_RS01875 and HLV39_RS00635 and HLV39_RS01255 and HLV39_RS01130 and HLV39_RS09955 and HLV39_RS12775 and HLV39_RS02510) or HLV39_RS07260 | -